Cardiolipin Biosynthesis CL(22:6(4Z,7Z,10Z,13Z,16Z,19Z)/18:0/18:0/16:0) (SMP0319628)

Organism: Mus musculus
Category: Metabolite Pathway / Metabolic

Description
Cardiolipin (CL) is an important component of the inner mitochondrial membrane where it constitutes about 20% of the total lipid composition. It is essential for the optimal function of numerous enzymes that are involved in mitochondrial energy metabolism (Wikipedia). Cardiolipin biosynthesis occurs mainly in the mitochondria, but there also exists an alternative synthesis route for CDP-diacylglycerol that takes place in the endoplasmic reticulum. This second route may supplement this pathway. All membrane-localized enzymes are coloured dark green in the image. First, dihydroxyacetone phosphate (or glycerone phosphate) from glycolysis is used by the cytosolic enzyme glycerol-3-phosphate dehydrogenase [NAD(+)] to synthesize sn-glycerol 3-phosphate. Second, the mitochondrial outer membrane enzyme glycerol-3-phosphate acyltransferase esterifies an acyl-group to the sn-1 position of sn-glycerol 3-phosphate to form 1-acyl-sn-glycerol 3-phosphate (lysophosphatidic acid or LPA). Third, the enzyme 1-acyl-sn-glycerol-3-phosphate acyltransferase converts LPA into phosphatidic acid (PA or 1,2-diacyl-sn-glycerol 3-phosphate) by esterifying an acyl-group to the sn-2 position of the glycerol backbone. PA is then transferred to the inner mitochondrial membrane to continue cardiolipin synthesis. Fourth, magnesium-dependent phosphatidate cytidylyltransferase catalyzes the conversion of PA into CDP-diacylglycerol. Fifth, CDP-diacylglycerol--glycerol-3-phosphate 3-phosphatidyltransferase synthesizes phosphatidylglycerophosphate (PGP). Sixth, phosphatidylglycerophosphatase and protein-tyrosine phosphatase dephosphorylates PGP to form phosphatidylglycerol (PG). Last, cardiolipin synthase catalyzes the synthesis of cardiolipin by transferring a phosphatidyl group from a second CDP-diacylglycerol to PG. It requires a divalent metal cation cofactor.

References
PMID 3027100, PMID 3755721, PMID 3015943, PMID 1721057, PMID 16682971, PMID 16141072